bin1 (pavan-kumar-s/community_modelling): peptidoglycan recycling II
Organism: an organism or community that the file does not name
14 reactions and 3 genes.

reaction | equation | compartment | EC | gene rule | PMID
rxn00016_c0: chitobiose N-acetylglucosaminohydrolase | H2O + Chitobiose => 2 N-Acetyl-D-glucosamine | cytosol | 3.2.1.52, 3.2.1.29, 3.2.1.30 | NODE_22_89587_88571 | -
rxn02495_c0: beta-D-Galactosyl-1,4-beta-D-glucosylceramide N-acetylhexosaminohydrolase | H2O + GA2 => LacCer + N-Acetyl-D-chondrosamine | cytosol | 3.2.1.52, 3.2.1.29, 3.2.1.30 | NODE_22_89587_88571 | -
rxn02875_c0: N-Acetylmuramoyl-Ala amidohydrolase | H2O + N-Acetylmuramoyl-Ala <=> L-Alanine + N-Acetyl-D-muramoate | cytosol | 3.5.1.28, 3.4.19.10 | NODE_5_278590_279147 | -
rxn02922_c0: Trihexosylceramide N-acetylhexosaminohydrolase | H2O + Globoside => N-Acetyl-D-chondrosamine + Trihexosylceramide | cytosol | 3.2.1.52, 3.2.1.29, 3.2.1.30 | NODE_22_89587_88571 | -
rxn06737_c0: N-Acetyl-D-galactosaminyl-(N-acetylneuraminyl)-D-galactosyl-D- glucosylceramide N-acetylhexosaminohydrolase | H2O + GM2 => N-Acetyl-D-chondrosamine + GM3 | cytosol | 3.2.1.52, 3.2.1.29, 3.2.1.30 | NODE_22_89587_88571 | -
rxn08926_c0: murein L,D-carboxypeptidase (murein5px4p) (periplasm) | H2O + two disacharide linked murein units, pentapeptide crosslinked tetrapeptide (A2pm->D-ala) (middle of chain) <=> Ala-Ala + two disacharide linked murein units, tripeptide crosslinked tetrapeptide (A2pm->D-ala) (middle of chain) | cytosol | 3.4.17.13 | NODE_1_160386_159820 | -
rxn08928_c0: murein L,D-carboxypeptidase (murein5p5p) (periplasm) | H2O + two linked disacharide pentapeptide murein units (uncrosslinked, middle of chain) <=> Ala-Ala + two linked disacharide pentapeptide and tripeptide murein units (uncrosslinked, middle of chain) | cytosol | 3.4.17.13 | NODE_1_160386_159820 | -
rxn08927_c0: murein L,D-carboxypeptidase (murein4p4p) (periplasm) | H2O + two linked disacharide tetrapeptide murein units (uncrosslinked, middle of chain) <=> D-Alanine + two linked disacharide tetrapeptide and tripeptide murein units (uncrosslinked, middle of chain) | cytosol | 3.4.17.13 | NODE_1_160386_159820 | -
rxn08929_c0: murein L,D-carboxypeptidase (murein4p3p) (periplasm) | H2O + two linked disacharide tetrapeptide and tripeptide murein units (uncrosslinked, middle of chain) <=> D-Alanine + two linked disacharide tripeptide murein units (uncrosslinked, middle of chain) | cytosol | 3.4.17.13 | NODE_1_160386_159820 | -
rxn08930_c0: murein L,D-carboxypeptidase (murein5px3p) (periplasm) | H2O + two disacharide linked murein units, pentapeptide corsslinked tripeptide (A2pm->A2pm) (middle of chain) => Ala-Ala + two disacharide linked murein units, tripeptide crosslinked tripeptide (A2pm->A2pm) (middle of chain) | cytosol | 3.4.17.13 | NODE_1_160386_159820 | -
rxn15005_c0: chitobiose N-acetylglucosaminohydrolase | H2O + Chitobiose => 2 N-Acetyl-beta-D-glucosamine | cytosol | 3.2.1.52, 3.2.1.29, 3.2.1.30 | NODE_22_89587_88571 | -
rxn15406_c0: beta-D-Galactosyl-1,4-beta-D-glucosylceramide N-acetylhexosaminohydrolase | H2O + GA2 => LacCer + N-Acetyl-beta-D-galactosamine | cytosol | 3.2.1.52, 3.2.1.29, 3.2.1.30 | NODE_22_89587_88571 | -
rxn15451_c0: Trihexosylceramide N-acetylhexosaminohydrolase | H2O + Globoside => Trihexosylceramide + N-Acetyl-beta-D-galactosamine | cytosol | 3.2.1.52, 3.2.1.29, 3.2.1.30 | NODE_22_89587_88571 | -
rxn15478_c0: N-Acetyl-D-galactosaminyl-(N-acetylneuraminyl)-D-galactosyl-D- glucosylceramide N-acetylhexosaminohydrolase | H2O + GM2 => GM3 + N-Acetyl-beta-D-galactosamine | cytosol | 3.2.1.52, 3.2.1.29, 3.2.1.30 | NODE_22_89587_88571 | -